One subsystem of AGORA2 Helicobacter pylori P12, a genome-scale metabolic model of Helicobacter pylori P12, version 2.01: 119 reactions and 100 genes.
Reactions are grouped by the subsystem they have in other AGORA2 strains.

1. Demand for ATP, Cytosolic
   ATP + H2O => ADP + H+ + phosphate  (cytoplasm)
   MetaNetX MNXR892

2. DNA replication
   => DNA replication  (cytoplasm)
   Genes: HPP12_RS03695 and unknown gene and (HPP12_RS07700 or WP_000380555.1) and (WP_000482479.1 or HPP12_RS06225) and (WP_000681427.1 or HPP12_RS00620) and unknown genes and (WP_000601583.1 or HPP12_RS00075) and unknown gene and HPP12_RS05250 and HPP12_RS03190 and (HPP12_RS02615 or WP_001182030.1) and unknown gene and HPP12_RS07355 and unknown gene and HPP12_RS02610 and unknown genes and (HPP12_RS03620 or WP_001153761.1)

3. Protein biosynthesis
   => Protein biosynthesis  (cytoplasm)
   Genes: HPP12_RS01035 and HPP12_RS01530 and HPP12_RS05930 and HPP12_RS06505 and HPP12_RS05925 and HPP12_RS00660 and HPP12_RS02565 and HPP12_RS07455 and HPP12_RS06205 and HPP12_RS06510 and HPP12_RS03425 and HPP12_RS02870 and unknown genes and HPP12_RS06600 and HPP12_RS04860 and HPP12_RS06470 and HPP12_RS06230 and HPP12_RS06565 and HPP12_RS05695 and HPP12_RS00410 and HPP12_RS00450 and HPP12_RS05675 and HPP12_RS05955 and unknown gene and HPP12_RS07285 and HPP12_RS06475 and (WP_000561647.1 or HPP12_RS03745) and HPP12_RS04490 and HPP12_RS06555 and HPP12_RS04255 and HPP12_RS05895 and HPP12_RS06540 and HPP12_RS04915 and HPP12_RS06590 and HPP12_RS07865 and HPP12_RS03965 and HPP12_RS00645 and HPP12_RS06535 and HPP12_RS06580 and HPP12_RS06480 and HPP12_RS02920 and HPP12_RS02090 and HPP12_RS07145 and HPP12_RS05950 and HPP12_RS04930 and HPP12_RS06525 and HPP12_RS06570 and HPP12_RS02495 and HPP12_RS06550 and HPP12_RS00455 and HPP12_RS06265 and HPP12_RS00655 and HPP12_RS05095 and HPP12_RS06560 and HPP12_RS03200 and HPP12_RS06595 and HPP12_RS05705 and HPP12_RS05170 and HPP12_RS06460 and HPP12_RS07830 and HPP12_RS05945 and HPP12_RS01630 and HPP12_RS06585 and unknown gene and HPP12_RS06575 and HPP12_RS06520 and HPP12_RS01535 and HPP12_RS06515 and HPP12_RS06545 and HPP12_RS06485 and HPP12_RS00945 and HPP12_RS06220 and (HPP12_RS05635 or WP_001223472.1) and HPP12_RS05175 and HPP12_RS02675 and unknown gene

4. RNA transcription
   => RNA transcription  (cytoplasm)
   Genes: unknown genes and (HPP12_RS07290 or WP_001112420.1) and HPP12_RS05680 and unknown gene and HPP12_RS07625 and unknown gene and (HPP12_RS00475 or WP_000725864.1) and HPP12_RS03445 and unknown gene and HPP12_RS06465 and HPP12_RS03330

Boundary reactions, cytoplasm, leaves the system: 4-Hydroxy-benzyl alcohol; 5-deoxyribose; 5-Methylthio-D-ribose; S-Adenosyl-4-methylthio-2-oxobutanoate; Sodium; Biotin; 5-Deoxyadenosine; L-homocysteine; KDO(2)-lipid IV(A) with laurate.

Boundary reactions, cytoplasm, both ways: 4,5-dihydroxy-2,3-pentanedione; Produced biomass; Sulfur.

Boundary reactions, extracellular, both ways: chenodeoxycholate; Acetoacetate; Adenine; Adenosylcobalamin; 2-Oxoglutarate; L-alanine; L-alanyl-L-aspartate; L-alanyl-L-glutamine; L-alanyl-L-glutamate; L-alanylglycine; L-alanyl-L-histidine; L-alanyl-L-leucine; L-alanyl-L-threonine; L-arginine; L-asparagine; L-aspartate; Biotin; Butyrate; benzoate; Benzamide; calcium(2+); L-cysteinylglycine; Cholate; Chloride; Carbon dioxide; Co2+; Cu2+; L-cysteine; deoxycholic acid; laurate; glycochenodeoxycholate; Fe2+; Fe3+; Folate; Formate; Fumarate; D-Galactose; glycocholate; D-glucose; D-gluconate; L-glutamine; L-glutamate; Glycine; Glycyl-L-asparagine; Glycyl-L-aspartate; glycine betaine; Gly-Cys; Glycyl-L-glutamine; Glycyl-L-glutamate; Glycylleucine; Glycyl-L-methionine; Glycylphenylalanine; Glycylproline; Glycyl-L-tyrosine; proton; Water; Hydrogen sulfide; L-histidine; Hypoxanthine; L-isoleucine; potassium; L-lactate; L-leucine; L-malate; D-Methionine; L-methionine; L-methionyl-L-alanine; L-methionine-R-sulfoxide; L-Methionine Sulfoxide; magnesium; Mn2+; Menaquinone 8; Sodium; Nicotinamide; Ammonium; nickel; Nitrite; O2; L-phenylalanine; Protoheme; hydrogenphosphate; Pimelate; (R)-Pantothenate; Diphosphate; L-proline; Putrescine; Pyridoxine; Pyruvate; Riboflavin; L-serine; sulfate; Spermidine; Succinate; Taurine; taurocholate; taurochenodeoxycholate; Taurodeoxycholic acid; Thiamin; Thymidine; tetradecanoate (n-C14:0); Urea; L-valine; Zinc.

Subsystem: Exchange/demand reaction